ModelinRefCondition_4mop_c (bgoli/cbmpy-dev): Glycerophospholipid metabolism
Organism: an organism or community that the file does not name
24 reactions.
The model file names no subsystems; reactions are grouped by the subsystem or pathway that their identifiers have in BiGG, VMH, KEGG or MetaCyc, so a group may be only a fragment of its pathway.

- cis-hexadec-9-enoyl-[acyl-carrier protein] (n-C16_1) + Glycerol 3-phosphate => acyl carrier protein + 1-hexadec-9-enoyl-sn-glycerol 3-phosphate in the cytosol. glycerol-3-phosphate acyltransferase (C16_1) (EC 2.3.1.15), no gene assigned.
- cis-hexadec-9-enoyl-[acyl-carrier protein] (n-C16_1) + 1-hexadec-9-enoyl-sn-glycerol 3-phosphate => acyl carrier protein + 1,2-dihexadec-9-enoyl-sn-glycerol 3-phosphate in the cytosol. 1-hexadec-7-enoyl-sn-glycerol 3-phosphate O-acyltransferase (n-C16_1) (EC 2.3.1.51), no gene assigned.
- H2O + 1,2-dihexadec-9-enoyl-sn-glycerol 3-phosphate => Phosphate + 1,2-Diacyl-sn-glycerol (dihexadec-9-enoyl, n-C16_1) in the cytosol. Phosphatidate phosphatase (n-C16_1), no gene assigned.
- H+ + 1,2-dihexadec-9-enoyl-sn-glycerol 3-phosphate + CTP => Diphosphate + CDP-1,2-dihexadec-9-enoylglycerol in the cytosol. CDP-diacylglycerol synthetase (n-C16_1) (EC 2.7.7.41), no gene assigned.
- CDP-1,2-dihexadec-9-enoylglycerol + Glycerol 3-phosphate => H+ + CMP + Phosphatidylglycerophosphate (dihexadec-9-enoyl, n-C16_1) in the cytosol. Phosphatidylglycerol synthase (n-C16_1) (EC 2.7.8.5), no gene assigned.
- H2O + Phosphatidylglycerophosphate (dihexadec-9-enoyl, n-C16_1) => Phosphate + Phosphatidylglycerol (dihexadec-9-enoyl, n-C16_1) in the cytosol. phosphatidylglycerol phosphate phosphatase (n-C16_1) (EC 3.1.3.27), no gene assigned.
- Palmitoyl-ACP (n-C16_0ACP) + Glycerol 3-phosphate => acyl carrier protein + 1-hexadecanoyl-sn-glycerol 3-phosphate in the cytosol. glycerol-3-phosphate acyltransferase (C16_0) (EC 2.3.1.15), no gene assigned.
- Palmitoyl-ACP (n-C16_0ACP) + 1-hexadecanoyl-sn-glycerol 3-phosphate => acyl carrier protein + 1,2-dihexadecanoyl-sn-glycerol 3-phosphate in the cytosol. 1-hexadecanoyl-sn-glycerol 3-phosphate O-acyltransferase (n-C16_0) (EC 2.3.1.51), no gene assigned.
- H+ + 1,2-dihexadecanoyl-sn-glycerol 3-phosphate + CTP => Diphosphate + CDP-1,2-dihexadecanoylglycerol in the cytosol. CDP-diacylglycerol synthetase (n-C16_0) (EC 2.7.7.41), no gene assigned.
- CDP-1,2-dihexadecanoylglycerol + Glycerol 3-phosphate => H+ + CMP + Phosphatidylglycerophosphate (dihexadecanoyl, n-C16_0) in the cytosol. Phosphatidylglycerol synthase (n-C16_0) (EC 2.7.8.5), no gene assigned.
- H2O + Phosphatidylglycerophosphate (dihexadecanoyl, n-C16_0) => Phosphate + Phosphatidylglycerol (dihexadecanoyl, n-C16_0) in the cytosol. phosphatidylglycerol phosphate phosphatase (n-C16_0) (EC 3.1.3.27), no gene assigned.
- H2O + 1,2-dihexadecanoyl-sn-glycerol 3-phosphate => Phosphate + 1,2-Diacyl-sn-glycerol (dihexadecanoyl, n-C16_0) in the cytosol. Phosphatidate phosphatase (n-C16_0) (EC 3.1.3.4), no gene assigned.
- cis-octadec-11-enoyl-[acyl-carrier protein] (n-C18_1) + Glycerol 3-phosphate => acyl carrier protein + 1-octadec-11-enoyl-sn-glycerol 3-phosphate in the cytosol. glycerol-3-phosphate acyltransferase (C18_1) (EC 2.3.1.15), no gene assigned.
- 1-octadec-11-enoyl-sn-glycerol 3-phosphate + cis-octadec-11-enoyl-[acyl-carrier protein] (n-C18_1) => acyl carrier protein + 1,2-dioctadec-11-enoyl-sn-glycerol 3-phosphate in the cytosol. 1-octadec-7-enoyl-sn-glycerol 3-phosphate O-acyltransferase (n-C18_1) (EC 2.3.1.51), no gene assigned.
- H+ + 1,2-dioctadec-11-enoyl-sn-glycerol 3-phosphate + CTP => Diphosphate + CDP-1,2-dioctadec-11-enoylglycerol in the cytosol. CDP-diacylglycerol synthetase (n-C18_1) (EC 2.7.7.41), no gene assigned.
- CDP-1,2-dioctadec-11-enoylglycerol + Glycerol 3-phosphate => H+ + CMP + Phosphatidylglycerophosphate (dioctadec-11-enoyl, n-C18_1) in the cytosol. Phosphatidylglycerol synthase (n-C18_1) (EC 2.7.8.5), no gene assigned.
- H2O + Phosphatidylglycerophosphate (dioctadec-11-enoyl, n-C18_1) => Phosphate + Phosphatidylglycerol (dioctadec-enoyl, n-C18_1) in the cytosol. phosphatidylglycerol phosphate phosphatase (n-C18_1) (EC 3.1.3.27), no gene assigned.
- H2O + 1,2-dioctadec-11-enoyl-sn-glycerol 3-phosphate => Phosphate + 1,2-Diacyl-sn-glycerol (dioctadec-11-enoyl, n-C18_1) in the cytosol. Phosphatidate phosphatase (n-C18_1), no gene assigned.
- Octadecanoyl-ACP (n-C18_0ACP) + Glycerol 3-phosphate => acyl carrier protein + 1-octadecanoyl-sn-glycerol 3-phosphate in the cytosol. glycerol-3-phosphate acyltransferase (C18_0) (EC 2.3.1.15), no gene assigned.
- 1-octadecanoyl-sn-glycerol 3-phosphate + Octadecanoyl-ACP (n-C18_0ACP) => acyl carrier protein + 1,2-dioctadecanoyl-sn-glycerol 3-phosphate in the cytosol. 1-octadecanoyl-sn-glycerol 3-phosphate O-acyltransferase (n-C18_0) (EC 2.3.1.51), no gene assigned.
- H2O + 1,2-dioctadecanoyl-sn-glycerol 3-phosphate => Phosphate + 1,2-Diacyl-sn-glycerol (dioctadecanoyl, n-C18_0) in the cytosol. Phosphatidate phosphatase (n-C18_0), no gene assigned.
- H+ + 1,2-dioctadecanoyl-sn-glycerol 3-phosphate + CTP => Diphosphate + CDP-1,2-dioctadecanoylglycerol in the cytosol. CDP-diacylglycerol synthetase (n-C18_0) (EC 2.7.7.41), no gene assigned.
- CDP-1,2-dioctadecanoylglycerol + Glycerol 3-phosphate => H+ + CMP + Phosphatidylglycerophosphate (dioctadecanoyl, n-C18_0) in the cytosol. Phosphatidylglycerol synthase (n-C18_0) (EC 2.7.8.5), no gene assigned.
- H2O + Phosphatidylglycerophosphate (dioctadecanoyl, n-C18_0) => Phosphate + Phosphatidylglycerol (dioctadecanoyl, n-C18_0) in the cytosol. phosphatidylglycerol phosphate phosphatase (n-C18_0) (EC 3.1.3.27), no gene assigned.